AGORA 1.03 Prevotella nigrescens ATCC 33563: Arginine and proline metabolism
Organism: Prevotella nigrescens ATCC 33563
14 reactions and 9 genes.

- 1-Pyrroline-4-hydroxy-2-carboxylate + Water + proton <=> 2,5-Dioxopentanoate + Ammonium in the cytosol. 1-Pyrroline-4-hydroxy-2-carboxylate aminohydrolase (decyclizing), encoded by g.28899.CDS.1472.
- N(2)-acetyl-L-ornithine + Carbamoyl phosphate => N-Acetyl-L-citrulline + hydrogenphosphate in the cytosol. N-acetylornithine carbamoyltransferase, encoded by g.28899.CDS.253.
- L-argininium(1+) + proton => agmatinium(2+) + carbon dioxide in the cytosol. arginine decarboxylase (EC 4.1.1.19), encoded by g.28899.CDS.1959.
- agmatinium(2+) + Water => N-Carbamoylputrescine + Ammonium in the cytosol. Agmantine deiminase, encoded by g.28899.CDS.217.
- 2-Oxoglutarate + erythro-4-hydroxy-L-glutamate(1-) => 4-hydroxy-2-oxoglutarate(2-) + L-glutamate(1-) in the cytosol. L-Erythro-4-Hydroxyglutamate:2-Oxoglutarate Aminotransferase (EC 2.6.1.23), encoded by g.28899.CDS.13.
- gamma-glutamyl-gamma-butyraldehyde + Water + Nicotinamide adenine dinucleotide phosphate <=> gamma-glutamyl-gamma aminobutyric acid + 2 proton + Nicotinamide adenine dinucleotide phosphate - reduced in the cytosol. gamma-glutamyl-gamma aminobutyric acid dehydrogenase (EC 1.2.1.-), encoded by g.28899.CDS.647.
- gamma-glutamyl-gamma-butyraldehyde + Water + Nicotinamide adenine dinucleotide <=> gamma-glutamyl-gamma aminobutyric acid + 2 proton + Nicotinamide adenine dinucleotide - reduced in the cytosol. Gamma-glutamyl-gamma aminobutyric acid dehydrogenase, NAD, encoded by g.28899.CDS.647.
- 5-Methylthioadenosine + Water => 5-Methylthio-D-ribose + Adenine in the cytosol. methylthioadenosine nucleosidase (EC 3.2.2.16, 3.2.2.9), encoded by g.28899.CDS.692 and g.28899.CDS.692.
- Acetyl-CoA + Spermidine => N(1)-acetylspermidinium(2+) + Coenzyme A + proton in the cytosol. Spermidine acetyltransferase (EC 2.3.1.57), encoded by g.28899.CDS.137.
- Acetyl-CoA + Spermidine => Coenzyme A + proton + N(8)-acetylspermidinium(2+) in the cytosol. Spermidine acetyltransferase (N8) (EC 2.3.1.57, 2.6.1.29), encoded by g.28899.CDS.137.
- Water + 2 proton + Urea => carbon dioxide + 2 Ammonium in the cytosol. urease (EC 3.5.1.5), encoded by g.28899.CDS.345.
- Ornithine + Succinate => Water + N2-Succinyl-L-ornithine in the cytosol. putative succinylornthine synthesis (hypothetical reaction), no gene assigned.
- Carbamoyl phosphate + N2-Succinyl-L-ornithine => hydrogenphosphate + N-succinyl-L-citrulline in the cytosol. N-succinyl-L-ornithine transcarbamylase, no gene assigned.
- Water + N-succinyl-L-citrulline => L-citrulline + proton + Succinate in the cytosol. N-succinyl-L-citrulline desuccinylase (spontaneous), no gene assigned.